SRR9205638.asm1 (Gibbons-Lab/2021_microbiome_course_data): Butanoate metabolism
Organism: an organism or community that the file does not name
17 reactions and 12 genes.
The model file names no subsystems; reactions are grouped by the subsystem or pathway that their identifiers have in BiGG, VMH, KEGG or MetaCyc, so a group may be only a fragment of its pathway.

reaction | equation | compartment | EC | gene rule | PMID
AAAN | Acetaldehyde + Acetyl-CoA + H+ + NADH <=> S-acetoin + CoA + NAD+ | cytosol | - | k141_43_46 | -
Alcohol dehydrogenase (butanol) NADP depnedent | Butanol + NADP+ => Butanal + H+ + NADPH | cytosol | 1.1.1.-, 1.1.1.1, 1.1.1.188, 1.1.1.2, 1.1.1.21 | k141_19_212 | -
Butanol synthase | Butanal + H+ + NADH <=> 1-Butanol + NAD+ | cytosol | 1.1.1.- | k141_19_212 or k141_2_54 or k141_58_154 or k141_58_33 | -
Butanol synthase (NADPH) | Butanal + H+ + NADPH => 1-Butanol + NADP+ | cytosol | 1.1.1.-, 1.1.1.1, 1.1.1.188, 1.1.1.2, 1.1.1.21 | k141_19_212 or k141_2_54 | -
3-HYDROXYBUTYRATE-DEHYDROGENASE-RXN | (R)-3-Hydroxybutanoate + NAD+ <=> Acetoacetate + H+ + NADH | cytosol | 1.1.1.30 | k141_19_402 or k141_58_154 | -
Butyrate kinase | ATP + Butyrate (n-C4:0) <=> ADP + Butanoyl phosphate | cytosol | 2.7.2.7 | k141_20_59 | -
Phosphate butyryltransferase | Butanoyl-CoA + Phosphate <=> Butanoyl phosphate + CoA | cytosol | 2.3.1.19 | k141_20_60 | -
HCO3 equilibration reaction | CO2 + H2O <=> H+ + Bicarbonate | cytosol | 4.2.1.1 | k141_53_62 (can also be spontaneous) | -
SSAH | 2 H+ + NADH + Succinic semialdehyde <=> 4-hydroxybutyrate + NAD+ | cytosol | - | - | -
A4HBCT | Acetyl-CoA + 4-hydroxybutyrate => 4-Hydroxybutanoyl-CoA + Acetate + H+ | cytosol | - | k141_38_4 | -
4-hydroxybutanoyl-CoA dehydratase | 4-Hydroxybutanoyl-CoA => H2O + Vinylacetyl-CoA | cytosol | - | - | -
T2ECR | Crotonoyl-CoA + H+ + NADPH => Butanoyl-CoA + NADP+ | cytosol | - | k141_58_70 | -
BNOCA | Butanoyl-CoA + H+ + NADPH => Butanal + CoA + NADP+ | cytosol | - | k141_19_212 or k141_2_54 | -
Butyryl-coA reductase (NADH) | Butanoyl-CoA + H+ + NADH => Butanal + CoA + NAD+ | cytosol | 1.2.1.10, 1.2.1.57, 1.2.1.87 | k141_19_212 or k141_2_54 | -
Acetoin dehydrogenase | R Acetoin + NAD+ => Diacetyl + H+ + NADH | cytosol | 1.1.1.303 | - | -
ACTD_1 | Diacetyl + NADH + H+ => R Acetoin + NAD+ | cytosol | - | k141_30_57 | -
SAOR | Diacetyl + NADH + H+ => S-acetoin + NAD+ | cytosol | - | k141_30_57 | -

Genes: k141_38_4, k141_43_46, k141_30_57, k141_19_212, k141_19_402, k141_58_154, k141_2_54, k141_58_33, k141_20_59, k141_53_62, k141_20_60, k141_58_70